Glycerophospholipid metabolism in Escherichia coli O55 H7 str CB9615 (part 1 of 2)
Subsystem of AGORA2 Escherichia coli O55 H7 str CB9615, a genome-scale metabolic model of Escherichia coli O55 H7 str CB9615, version 2.01. It holds 190 reactions and 30 genes.

reaction | equation | compartment | EC | gene rule | PMID
AIHPDCOATA: 14-methyl-hexa-decanoyl-ACP[acyl-carrier-protein] transferase | 14-methyl-hexa-decanoyl-ACP + CoA <-> acyl carrier protein + fa12coa,Anteiso-C17:0 CoA Anteisoheptadecanoyl-CoA | cytosol | 2.3.1.180 | G2583_RS28285 or G2583_RS06545 or G2583_RS06900 | -
2MBCOATA: 2-methylbutanoyl-CoA[acyl-carrier-protein] transferase | 2-methylbutanoyl-CoA(4-) + acyl carrier protein <-> 2-methylbutanoyl-ACP,2-methylbutyryl-ACP + CoA | cytosol | 2.3.1.180 | G2583_RS28285 or G2583_RS06545 or G2583_RS06900 | -
AIPDCOATA: 12-methyl-tetra-decanoyl-ACP[acyl-carrier-protein] transferase | 12-methyl-tetra-decanoyl-ACP + CoA <-> acyl carrier protein + fa4coa,Anteiso-C15:0 CoA Anteisopentadecanoyl-CoA | cytosol | 2.3.1.180 | G2583_RS28285 or G2583_RS06900 or G2583_RS06545 | -
IBCOATA: 2-methylpropionyl-CoA[acyl-carrier-protein] transferase | acyl carrier protein + isobutyryl-CoA(4-) <-> 2-methylpropionyl-ACP,isobutyryl-ACP + CoA | cytosol | 2.3.1.180 | G2583_RS28285 or G2583_RS06900 or G2583_RS06545 | -
IHDCOATA: 14-methyl-pentadecanoyl-ACP[acyl-carrier-protein] transferase | 14-methyl-pentadecanoyl-ACP + CoA <-> acyl carrier protein + fa6coa,Iso-C16:0 CoA Isohexadecanoyl-CoA | cytosol | 2.3.1.180 | G2583_RS28285 or G2583_RS06900 or G2583_RS06545 | -
IHPDCOATA: 15-methyl-hexa-decanoyl-ACP[acyl-carrier-protein] transferase | 15-methyl-hexa-decanoyl-ACP + CoA <-> acyl carrier protein + fa11coa, Iso-C17:0 CoA Isoheptadecanoyl-CoA | cytosol | 2.3.1.180 | G2583_RS06900 or G2583_RS06545 or G2583_RS28285 | -
IPDCOATA: 13-methyl-tetra-decanoyl-ACP[acyl-carrier-protein] transferase | 13-methyl-tetra-decanoyl-ACP + CoA <-> acyl carrier protein + fa3coa,Iso-C15:0 CoA Isopentadecanoyl-CoA | cytosol | 2.3.1.180 | G2583_RS06545 or G2583_RS06900 or G2583_RS28285 | -
ITDCOATA: 12-methyl-tridecanoyl-ACP[acyl-carrier-protein] transferase | 12-methyl-tridecanoyl-ACP + CoA <-> acyl carrier protein + fa1coa,Iso-C14:0 CoA Isotetradecanoyl-CoA | cytosol | 2.3.1.180 | G2583_RS28285 or G2583_RS06545 or G2583_RS06900 | -
IVCOATA: 3-methylbutanoyl-CoA[acyl-carrier-protein] transferase | acyl carrier protein + Isovaleryl-CoA <-> 3-methylbutanoyl-ACP,isovaleryl-ACP + CoA | cytosol | 2.3.1.180 | G2583_RS28285 or G2583_RS06900 or G2583_RS06545 | -
PMTCOATA: hexadecanoyl-ACP[acyl-carrier-protein] transferase | CoA + Palmitoyl-ACP (n-C16:0ACP) <-> acyl carrier protein + Palmitoyl-CoA (n-C16:0CoA) | cytosol | 2.3.1.180 | G2583_RS06900 or G2583_RS06545 or G2583_RS28285 | -
STCOATA: stearyl-ACP[acyl-carrier-protein] transferase | CoA + Octadecanoyl-ACP (n-C18:0ACP) <-> acyl carrier protein + Stearoyl-CoA (n-C18:0CoA) | cytosol | 2.3.1.180 | G2583_RS06900 or G2583_RS06545 or G2583_RS28285 | -
TDCOATA: tetradecanoyl-ACP[acyl-carrier-protein] transferase | CoA + Myristoyl-ACP (n-C14:0ACP) <-> acyl carrier protein + Tetradecanoyl-CoA (n-C14:0CoA) | cytosol | 2.3.1.180 | G2583_RS06900 or G2583_RS06545 or G2583_RS28285 | -
ACOAAGPAT140: myristoyl-1-acylglycerol-3-phosphate O-acyltransferase | 1-tetradecanoyl-sn-glycerol 3-phosphate + Tetradecanoyl-CoA (n-C14:0CoA) -> CoA + 1,2-ditetradecanoyl-sn-glycerol 3-phosphate | cytosol | 2.3.1.51 | G2583_RS19255 | -
DASYN140: CDP-diacylglycerol synthetase (n-C14:0) | CTP + H+ + 1,2-ditetradecanoyl-sn-glycerol 3-phosphate -> CDP-1,2-ditetradecanoylglycerol + Diphosphate | cytosol | 2.7.7.41 | G2583_RS09015 or G2583_RS00900 | -
CDAPPA140: CDP-Diacylglycerol pyrophostatase (n-C14:0) | CDP-1,2-ditetradecanoylglycerol + H2O -> CMP + 2 H+ + 1,2-ditetradecanoyl-sn-glycerol 3-phosphate | cytosol | 3.6.1.26 | G2583_RS24320 | -
PGSA140: Phosphatidylglycerol synthase (n-C14:0) | CDP-1,2-ditetradecanoylglycerol + Glycerol 3-phosphate -> CMP + H+ + Phosphatidylglycerophosphate (ditetradecanoyl, n-C14:0) | cytosol | 2.7.8.5 | G2583_RS12095 or G2583_RS09010 | -
PGPP140: phosphatidylglycerol phosphate phosphatase (n-C14:0) | H2O + Phosphatidylglycerophosphate (ditetradecanoyl, n-C14:0) -> Phosphatidylglycerol (ditetradecanoyl, n-C14:0) + phosphate | cytosol | 3.1.3.27 | G2583_RS02670 or G2583_RS08250 | -
CLPNS140: myristoyl-cardiolipin synthase | 2 Phosphatidylglycerol (ditetradecanoyl, n-C14:0) <-> cardiolipin (tetratetradecanoyl, n-C14:0) + Glycerol | cytosol | 2.7.8.- | G2583_RS07720 or G2583_RS05170 | -
CLPNS160: palmitoyl-cardiolipin synthase | 2 Phosphatidylglycerol (dihexadecanoyl, n-C16:0) <-> cardiolipin (tetrahexadecanoyl, n-C16:0) + Glycerol | cytosol | 2.7.8.- | G2583_RS07720 or G2583_RS05170 | -
CLPNS180: stearoyl-cardiolipin synthase | 2 Phosphatidylglycerol (dioctadecanoyl, n-C18:0) <-> cardiolipin (tetraoctadecanoyl, n-C18:0) + Glycerol | cytosol | 2.7.8.- | G2583_RS05170 or G2583_RS07720 | -
CLPNSAI15: anteisopentadecanoyl-cardiolipin synthase | 2 Phosphatidylglycerol (12-methyl-tetradecanoyl, anteiso-C15) <-> cardiolipin (12-methyl-tetradecanoyl, anteiso-C15) + Glycerol | cytosol | 2.7.8.- | G2583_RS05170 or G2583_RS07720 | -
CLPNSAI17: anteisoheptadecanoyl-cardiolipin synthase | 2 Phosphatidylglycerol (14-methyl-hexadecanoyl, anteiso-C17) <-> cardiolipin (14-methyl-hexadecanoyl, anteiso-C17) + Glycerol | cytosol | 2.7.8.- | G2583_RS05170 or G2583_RS07720 | -
CLPNSI14: isotetradecanoyl-cardiolipin synthase | 2 Phosphatidylglycerol (12-methyltridecanoyl, iso-C14) <-> cardiolipin (12-methyl-tridecanoyl, iso-C14) + Glycerol | cytosol | 2.7.8.- | G2583_RS05170 or G2583_RS07720 | -
CLPNSI15: isopentadecanoyl-cardiolipin synthase | 2 Phosphatidylglycerol (13-methyltetradecanoyl, iso-C15) <-> cardiolipin (13-methyl-tetradecanoyl, iso-C15) + Glycerol | cytosol | 2.7.8.- | G2583_RS05170 or G2583_RS07720 | -
CLPNSI16: isohexadecanoyl-cardiolipin synthase | 2 Phosphatidylglycerol (14-methylpentadecanoyl, iso-C16) <-> cardiolipin (14-methyl-pentadecanoyl, iso-C16) + Glycerol | cytosol | 2.7.8.- | G2583_RS07720 or G2583_RS05170 | -
CLPNSI17: isoheptadecanoyl-cardiolipin synthase | 2 Phosphatidylglycerol (15-methyl-hexadecanoyl, iso-C17) <-> cardiolipin (15-methyl-hexadecanoyl, iso-C17) + Glycerol | cytosol | 2.7.8.- | G2583_RS07720 or G2583_RS05170 | -
GLYCDx: Glycerol dehydrogenase | Glycerol + NAD+ -> glycerone + H+ + NADH | cytosol | 1.1.1.6 | G2583_RS24505 or G2583_RS03865 | -
GLYK: Glycerol Kinase | ATP + Glycerol -> ADP + Glycerol 3-phosphate + H+ | cytosol | 2.7.1.30 | G2583_RS24360 | -
G3PAT120: glycerol-3-phosphate acyltransferase (C12:0) | Dodecanoyl-ACP (n-C12:0ACP) + Glycerol 3-phosphate -> 1-acyl-sn-glycerol 3-phosphate(2-) + acyl carrier protein | cytosol | 2.3.1.15 | G2583_RS25050 or (G2583_RS19465 and G2583_RS06890) | -
AGPAT120: 1-tetradecanoyl-sn-glycerol 3-phosphate O-acyltransferase (n-C12:0) | 1-acyl-sn-glycerol 3-phosphate(2-) + Dodecanoyl-ACP (n-C12:0ACP) -> acyl carrier protein + 1,2-didodecanoyl-sn-glycerol 3-phosphate | cytosol | 2.3.1.51 | G2583_RS19255 | -
DASYN120: CDP-diacylglycerol synthetase (n-C12:0) | CTP + H+ + 1,2-didodecanoyl-sn-glycerol 3-phosphate -> CDP-1,2-didodecanoylglycerol + Diphosphate | cytosol | 2.7.7.41 | G2583_RS09015 or G2583_RS00900 | -
CDAPPA120: CDP-Diacylglycerol pyrophostatase (n-C12:0) | CDP-1,2-didodecanoylglycerol + H2O -> CMP + 2 H+ + 1,2-didodecanoyl-sn-glycerol 3-phosphate | cytosol | 3.6.1.26 | G2583_RS24320 | -
PGSA120: Phosphatidylglycerol synthase (n-C12:0) | CDP-1,2-didodecanoylglycerol + Glycerol 3-phosphate -> CMP + H+ + Phosphatidylglycerophosphate (didodecanoyl, n-C12:0) | cytosol | 2.7.8.5 | G2583_RS09010 or G2583_RS12095 | -
PGPP120: phosphatidylglycerol phosphate phosphatase (n-C14:0) | H2O + Phosphatidylglycerophosphate (didodecanoyl, n-C12:0) -> Phosphatidylglycerol (didodecanoyl, n-C12:0) + phosphate | cytosol | 3.1.3.27 | G2583_RS02670 or G2583_RS08250 | -
PSSA120: Phosphatidylserine syntase (n-C12:0) | CDP-1,2-didodecanoylglycerol + L-serine -> CMP + H+ + phosphatidylserine (didodecanoyl, n-C12:0) | cytosol | 2.7.8.8 | G2583_RS16275 | -
PSD120: Phosphatidylserine decarboxylase (n-C12:0) | H+ + phosphatidylserine (didodecanoyl, n-C12:0) -> CO2 + phosphatidylethanolamine (didodecanoyl, n-C12:0) | cytosol | 4.1.1.65 | G2583_RS25680 | -
LPLIPAL1A120: Lysophospholipase L1 (2-acylglycerophosphotidate, n-C12:0) | 1-acyl-sn-glycerol 3-phosphate(2-) + H2O -> laurate + Glycerol 3-phosphate + H+ | cytosol | 3.1.1.5 | G2583_RS23810 | -
G3PAT140: glycerol-3-phosphate acyltransferase (C14:0) | Glycerol 3-phosphate + Myristoyl-ACP (n-C14:0ACP) -> 1-tetradecanoyl-sn-glycerol 3-phosphate + acyl carrier protein | cytosol | 2.3.1.15 | G2583_RS25050 or (G2583_RS19465 and G2583_RS06890) | -
AGPAT140: 1-tetradecanoyl-sn-glycerol 3-phosphate O-acyltransferase (n-C14:0) | 1-tetradecanoyl-sn-glycerol 3-phosphate + Myristoyl-ACP (n-C14:0ACP) -> acyl carrier protein + 1,2-ditetradecanoyl-sn-glycerol 3-phosphate | cytosol | 2.3.1.51 | G2583_RS19255 | -
LPLIPAL1A140: Lysophospholipase L1 (2-acylglycerophosphotidate, n-C14:0) | 1-tetradecanoyl-sn-glycerol 3-phosphate + H2O -> Glycerol 3-phosphate + H+ + tetradecanoate (n-C14:0) | cytosol | 3.1.1.5 | G2583_RS23810 | -
G3PAT141: glycerol-3-phosphate acyltransferase (C14:1) | Glycerol 3-phosphate + cis-tetradec-7-enoyl-[acyl-carrier protein] (n-C14:1) -> 1-tetradec-7-enoyl-sn-glycerol 3-phosphate + acyl carrier protein | cytosol | 2.3.1.15 | G2583_RS25050 or (G2583_RS06890 and G2583_RS19465) | -
AGPAT141: 1-tetradec-7-enoyl-sn-glycerol 3-phosphate O-acyltransferase (n-C14:1) | 1-tetradec-7-enoyl-sn-glycerol 3-phosphate + cis-tetradec-7-enoyl-[acyl-carrier protein] (n-C14:1) -> acyl carrier protein + 1,2-ditetradec-7-enoyl-sn-glycerol 3-phosphate | cytosol | 2.3.1.51 | G2583_RS19255 | -
DASYN141: CDP-diacylglycerol synthetase (n-C14:1) | CTP + H+ + 1,2-ditetradec-7-enoyl-sn-glycerol 3-phosphate -> CDP-1,2-ditetradec-7-enoylglycerol + Diphosphate | cytosol | 2.7.7.41 | G2583_RS00900 or G2583_RS09015 | -
CDAPPA141: CDP-Diacylglycerol pyrophostatase (n-C14:1) | CDP-1,2-ditetradec-7-enoylglycerol + H2O -> CMP + 2 H+ + 1,2-ditetradec-7-enoyl-sn-glycerol 3-phosphate | cytosol | 3.6.1.26 | G2583_RS24320 | -
PGSA141: Phosphatidylglycerol synthase (n-C14:1) | CDP-1,2-ditetradec-7-enoylglycerol + Glycerol 3-phosphate -> CMP + H+ + Phosphatidylglycerophosphate (ditetradec-7-enoyl, n-C14:1) | cytosol | 2.7.8.5 | G2583_RS09010 or G2583_RS12095 | -
PGPP141: phosphatidylglycerol phosphate phosphatase (n-C14:1) | H2O + Phosphatidylglycerophosphate (ditetradec-7-enoyl, n-C14:1) -> Phosphatidylglycerol (ditetradec-7-enoyl, n-C14:1) + phosphate | cytosol | 3.1.3.27 | G2583_RS02670 or G2583_RS08250 | -
PSSA141: Phosphatidylserine syntase (n-C14:1) | CDP-1,2-ditetradec-7-enoylglycerol + L-serine -> CMP + H+ + phosphatidylserine (ditetradec-7-enoyl, n-C14:1) | cytosol | 2.7.8.8 | G2583_RS16275 | -
PSD141: Phosphatidylserine decarboxylase (n-C14:1) | H+ + phosphatidylserine (ditetradec-7-enoyl, n-C14:1) -> CO2 + phosphatidylethanolamine (ditetradec-7-enoyl, n-C14:1) | cytosol | 4.1.1.65 | G2583_RS25680 | -
LPLIPAL1A141: Lysophospholipase L1 (2-acylglycerophosphotidate, n-C14:1) | 1-tetradec-7-enoyl-sn-glycerol 3-phosphate + H2O -> Glycerol 3-phosphate + H+ + tetradecenoate (n-C14:1) | cytosol | 3.1.1.5 | G2583_RS23810 | -
G3PAT160: glycerol-3-phosphate acyltransferase (C16:0) | Glycerol 3-phosphate + Palmitoyl-ACP (n-C16:0ACP) -> 1-hexadecanoyl-sn-glycerol 3-phosphate + acyl carrier protein | cytosol | 2.3.1.15 | G2583_RS25050 or (G2583_RS19465 and G2583_RS06890) | -
ACOAAGPAT160: palmitoyl-1-acylglycerol-3-phosphate O-acyltransferase | 1-hexadecanoyl-sn-glycerol 3-phosphate + Palmitoyl-CoA (n-C16:0CoA) -> CoA + 1,2-dihexadecanoyl-sn-glycerol 3-phosphate | cytosol | 2.3.1.51 | G2583_RS19255 | -
DASYN160: CDP-diacylglycerol synthetase (n-C16:0) | CTP + H+ + 1,2-dihexadecanoyl-sn-glycerol 3-phosphate -> CDP-1,2-dihexadecanoylglycerol + Diphosphate | cytosol | 2.7.7.41 | G2583_RS00900 or G2583_RS09015 | -
CDAPPA160: CDP-Diacylglycerol pyrophostatase (n-C16:0) | CDP-1,2-dihexadecanoylglycerol + H2O -> CMP + 2 H+ + 1,2-dihexadecanoyl-sn-glycerol 3-phosphate | cytosol | 3.6.1.26 | G2583_RS24320 | -
PGSA160: Phosphatidylglycerol synthase (n-C16:0) | CDP-1,2-dihexadecanoylglycerol + Glycerol 3-phosphate -> CMP + H+ + Phosphatidylglycerophosphate (dihexadecanoyl, n-C16:0) | cytosol | 2.7.8.5 | G2583_RS12095 or G2583_RS09010 | -
PGPP160: phosphatidylglycerol phosphate phosphatase (n-C16:0) | H2O + Phosphatidylglycerophosphate (dihexadecanoyl, n-C16:0) -> Phosphatidylglycerol (dihexadecanoyl, n-C16:0) + phosphate | cytosol | 3.1.3.27 | G2583_RS02670 or G2583_RS08250 | -
PSSA160: Phosphatidylserine syntase (n-C16:0) | CDP-1,2-dihexadecanoylglycerol + L-serine -> CMP + H+ + phosphatidylserine (dihexadecanoyl, n-C16:0) | cytosol | 2.7.8.8 | G2583_RS16275 | -
PSD160: Phosphatidylserine decarboxylase (n-C16:0) | H+ + phosphatidylserine (dihexadecanoyl, n-C16:0) -> CO2 + phosphatidylethanolamine (dihexadecanoyl, n-C16:0) | cytosol | 4.1.1.65 | G2583_RS25680 | -
AGPAT160: 1-hexadecanoyl-sn-glycerol 3-phosphate O-acyltransferase (n-C16:0) | 1-hexadecanoyl-sn-glycerol 3-phosphate + Palmitoyl-ACP (n-C16:0ACP) -> acyl carrier protein + 1,2-dihexadecanoyl-sn-glycerol 3-phosphate | cytosol | 2.3.1.51 | G2583_RS19255 | -
LPLIPAL1A160: Lysophospholipase L1 (2-acylglycerophosphotidate, n-C16:0) | 1-hexadecanoyl-sn-glycerol 3-phosphate + H2O -> Glycerol 3-phosphate + H+ + Hexadecanoate (n-C16:0) | cytosol | 3.1.1.5 | G2583_RS23810 | -
G3PAT161: glycerol-3-phosphate acyltransferase (C16:1) | Glycerol 3-phosphate + cis-hexadec-9-enoyl-[acyl-carrier protein] (n-C16:1) -> 1-hexadec-9-enoyl-sn-glycerol 3-phosphate + acyl carrier protein | cytosol | 2.3.1.15 | G2583_RS25050 or (G2583_RS06890 and G2583_RS19465) | -
AGPAT161: 1-hexadec-7-enoyl-sn-glycerol 3-phosphate O-acyltransferase (n-C16:1) | 1-hexadec-9-enoyl-sn-glycerol 3-phosphate + cis-hexadec-9-enoyl-[acyl-carrier protein] (n-C16:1) -> acyl carrier protein + 1,2-dihexadec-9-enoyl-sn-glycerol 3-phosphate | cytosol | 2.3.1.51 | G2583_RS19255 | -
DASYN161: CDP-diacylglycerol synthetase (n-C16:1) | CTP + H+ + 1,2-dihexadec-9-enoyl-sn-glycerol 3-phosphate -> CDP-1,2-dihexadec-9-enoylglycerol + Diphosphate | cytosol | 2.7.7.41 | G2583_RS00900 or G2583_RS09015 | -
CDAPPA161: CDP-Diacylglycerol pyrophostatase (n-C16:1) | CDP-1,2-dihexadec-9-enoylglycerol + H2O -> CMP + 2 H+ + 1,2-dihexadec-9-enoyl-sn-glycerol 3-phosphate | cytosol | 3.6.1.26 | G2583_RS24320 | -
PGSA161: Phosphatidylglycerol synthase (n-C16:1) | CDP-1,2-dihexadec-9-enoylglycerol + Glycerol 3-phosphate -> CMP + H+ + Phosphatidylglycerophosphate (dihexadec-9-enoyl, n-C16:1) | cytosol | 2.7.8.5 | G2583_RS12095 or G2583_RS09010 | -
PGPP161: phosphatidylglycerol phosphate phosphatase (n-C16:1) | H2O + Phosphatidylglycerophosphate (dihexadec-9-enoyl, n-C16:1) -> Phosphatidylglycerol (dihexadec-9-enoyl, n-C16:1) + phosphate | cytosol | 3.1.3.27 | G2583_RS02670 or G2583_RS08250 | -
PSSA161: Phosphatidylserine syntase (n-C16:1) | CDP-1,2-dihexadec-9-enoylglycerol + L-serine -> CMP + H+ + phosphatidylserine (dihexadec-9-enoyl, n-C16:1) | cytosol | 2.7.8.8 | G2583_RS16275 | -
PSD161: Phosphatidylserine decarboxylase (n-C16:1) | H+ + phosphatidylserine (dihexadec-9-enoyl, n-C16:1) -> CO2 + phosphatidylethanolamine (dihexadec-9enoyl, n-C16:1) | cytosol | 4.1.1.65 | G2583_RS25680 | -
LPLIPAL1A161: Lysophospholipase L1 (2-acylglycerophosphotidate, n-C16:1) | 1-hexadec-9-enoyl-sn-glycerol 3-phosphate + H2O -> Glycerol 3-phosphate + H+ + Hexadecenoate (n-C16:1) | cytosol | 3.1.1.5 | G2583_RS23810 | -
G3PAT180: glycerol-3-phosphate acyltransferase (C18:0) | Glycerol 3-phosphate + Octadecanoyl-ACP (n-C18:0ACP) -> 1-octadecanoyl-sn-glycerol 3-phosphate + acyl carrier protein | cytosol | 2.3.1.15 | G2583_RS25050 or (G2583_RS19465 and G2583_RS06890) | -
ACOAAGPAT180: stearoyl-1-acylglycerol-3-phosphate O-acyltransferase | 1-octadecanoyl-sn-glycerol 3-phosphate + Stearoyl-CoA (n-C18:0CoA) -> CoA + 1,2-dioctadecanoyl-sn-glycerol 3-phosphate | cytosol | 2.3.1.51 | G2583_RS19255 | -
DASYN180: CDP-diacylglycerol synthetase (n-C18:0) | CTP + H+ + 1,2-dioctadecanoyl-sn-glycerol 3-phosphate -> CDP-1,2-dioctadecanoylglycerol + Diphosphate | cytosol | 2.7.7.41 | G2583_RS09015 or G2583_RS00900 | -
CDAPPA180: CDP-Diacylglycerol pyrophostatase (n-C18:0) | CDP-1,2-dioctadecanoylglycerol + H2O -> CMP + 2 H+ + 1,2-dioctadecanoyl-sn-glycerol 3-phosphate | cytosol | 3.6.1.26 | G2583_RS24320 | -
PGSA180: Phosphatidylglycerol synthase (n-C18:0) | CDP-1,2-dioctadecanoylglycerol + Glycerol 3-phosphate -> CMP + H+ + Phosphatidylglycerophosphate (dioctadecanoyl, n-C18:0) | cytosol | 2.7.8.5 | G2583_RS09010 or G2583_RS12095 | -
PGPP180: phosphatidylglycerol phosphate phosphatase (n-C18:0) | H2O + Phosphatidylglycerophosphate (dioctadecanoyl, n-C18:0) -> Phosphatidylglycerol (dioctadecanoyl, n-C18:0) + phosphate | cytosol | 3.1.3.27 | G2583_RS02670 or G2583_RS08250 | -
PSSA180: Phosphatidylserine syntase (n-C18:0) | CDP-1,2-dioctadecanoylglycerol + L-serine -> CMP + H+ + phosphatidylserine (dioctadecanoyl, n-C18:0) | cytosol | 2.7.8.8 | G2583_RS16275 | -
PSD180: Phosphatidylserine decarboxylase (n-C18:0) | H+ + phosphatidylserine (dioctadecanoyl, n-C18:0) -> CO2 + phosphatidylethanolamine (dioctadecanoyl, n-C18:0) | cytosol | 4.1.1.65 | G2583_RS25680 | -
AGPAT180: 1-octadecanoyl-sn-glycerol 3-phosphate O-acyltransferase (n-C18:0) | 1-octadecanoyl-sn-glycerol 3-phosphate + Octadecanoyl-ACP (n-C18:0ACP) -> acyl carrier protein + 1,2-dioctadecanoyl-sn-glycerol 3-phosphate | cytosol | 2.3.1.51 | G2583_RS19255 | -
LPLIPAL1A180: Lysophospholipase L1 (2-acylglycerophosphotidate, n-C18:0) | 1-octadecanoyl-sn-glycerol 3-phosphate + H2O -> Glycerol 3-phosphate + H+ + octadecanoate (n-C18:0) | cytosol | 3.1.1.5 | G2583_RS23810 | -
G3PAT181: glycerol-3-phosphate acyltransferase (C18:1) | Glycerol 3-phosphate + cis-octadec-11-enoyl-[acyl-carrier protein] (n-C18:1) -> 1-octadec-11-enoyl-sn-glycerol 3-phosphate + acyl carrier protein | cytosol | 2.3.1.15 | G2583_RS25050 or (G2583_RS19465 and G2583_RS06890) | -
AGPAT181: 1-octadec-7-enoyl-sn-glycerol 3-phosphate O-acyltransferase (n-C18:1) | 1-octadec-11-enoyl-sn-glycerol 3-phosphate + cis-octadec-11-enoyl-[acyl-carrier protein] (n-C18:1) -> acyl carrier protein + 1,2-dioctadec-11-enoyl-sn-glycerol 3-phosphate | cytosol | 2.3.1.51 | G2583_RS19255 | -
DASYN181: CDP-diacylglycerol synthetase (n-C18:1) | CTP + H+ + 1,2-dioctadec-11-enoyl-sn-glycerol 3-phosphate -> CDP-1,2-dioctadec-11-enoylglycerol + Diphosphate | cytosol | 2.7.7.41 | G2583_RS09015 or G2583_RS00900 | -
CDAPPA181: CDP-Diacylglycerol pyrophostatase (n-C18:1) | CDP-1,2-dioctadec-11-enoylglycerol + H2O -> CMP + 2 H+ + 1,2-dioctadec-11-enoyl-sn-glycerol 3-phosphate | cytosol | 3.6.1.26 | G2583_RS24320 | -
PGSA181: Phosphatidylglycerol synthase (n-C18:1) | CDP-1,2-dioctadec-11-enoylglycerol + Glycerol 3-phosphate -> CMP + H+ + Phosphatidylglycerophosphate (dioctadec-11-enoyl, n-C18:1) | cytosol | 2.7.8.5 | G2583_RS12095 or G2583_RS09010 | -
PGPP181: phosphatidylglycerol phosphate phosphatase (n-C18:1) | H2O + Phosphatidylglycerophosphate (dioctadec-11-enoyl, n-C18:1) -> Phosphatidylglycerol (dioctadec-11-enoyl, n-C18:1) + phosphate | cytosol | 3.1.3.27 | G2583_RS02670 or G2583_RS08250 | -
PSSA181: Phosphatidylserine syntase (n-C18:1) | CDP-1,2-dioctadec-11-enoylglycerol + L-serine -> CMP + H+ + phosphatidylserine (dioctadec-11-enoyl, n-C18:1) | cytosol | 2.7.8.8 | G2583_RS16275 | -
PSD181: Phosphatidylserine decarboxylase (n-C18:1) | H+ + phosphatidylserine (dioctadec-11-enoyl, n-C18:1) -> CO2 + phosphatidylethanolamine (dioctadec-11-enoyl, n-C18:1) | cytosol | 4.1.1.65 | G2583_RS25680 | -
LPLIPAL1A181: Lysophospholipase L1 (2-acylglycerophosphotidate, n-C18:1) | 1-octadec-11-enoyl-sn-glycerol 3-phosphate + H2O -> Glycerol 3-phosphate + H+ + octadecenoate (n-C18:1) | cytosol | 3.1.1.5 | G2583_RS23810 | -
G3PATAI15: anteisopentadecanoyl-glycerol-3-phosphate O-acyltransferase | fa4coa,Anteiso-C15:0 CoA Anteisopentadecanoyl-CoA + Glycerol 3-phosphate + H+ -> 1-anteisopentadecanoyl-sn-glycerol 3-phosphate (12-methyl-tetradecanoyl, anteiso-C15) + CoA | cytosol | 2.3.1.15 | G2583_RS25050 or (G2583_RS06890 and G2583_RS19465) | -
ACOAAGPATAI15: anteisopentadecanoyl-1-acylglycerol-3-phosphate O-acyltransferase | 1-anteisopentadecanoyl-sn-glycerol 3-phosphate (12-methyl-tetradecanoyl, anteiso-C15) + fa4coa,Anteiso-C15:0 CoA Anteisopentadecanoyl-CoA -> CoA + H+ + 1,2-dianteisopentadecanoyl-sn-glycerol 3-phosphate (12-methyl-tetradecanoyl, anteiso-C15) | cytosol | 2.3.1.51 | G2583_RS19255 | -
DASYNAI15: anteisopentadecanoyl-phosphatidate cytidylyltransferase | CTP + H+ + 1,2-dianteisopentadecanoyl-sn-glycerol 3-phosphate (12-methyl-tetradecanoyl, anteiso-C15) -> CDP-1,2-dianteisopentadecanoylglycerol (12-methyl-tetradecanoyl, anteiso-C15) + Diphosphate | cytosol | 2.7.7.41 | G2583_RS09015 or G2583_RS00900 | -
PGSAAI15: anteisopentadecanoyl-CDPdiacylglycerolsn-glycerol-3-phosphate 3-phosphatidyltransferase | CDP-1,2-dianteisopentadecanoylglycerol (12-methyl-tetradecanoyl, anteiso-C15) + Glycerol 3-phosphate -> CMP + H+ + Phosphatidylglycerophosphate (12-methyl-tetradecanoyl, anteiso-C15) | cytosol | 2.7.8.5 | G2583_RS12095 or G2583_RS09010 | -
PGPPAI15: anteisopentadecanoyl-Phosphatidylglycerophosphate phosphohydrolase | H2O + Phosphatidylglycerophosphate (12-methyl-tetradecanoyl, anteiso-C15) -> Phosphatidylglycerol (12-methyl-tetradecanoyl, anteiso-C15) + phosphate | cytosol | 3.1.3.27 | G2583_RS02670 or G2583_RS08250 | -
PSSAAI15: anteisopentadecanoyl-CDPdiacylglycerol-serine O-phosphatidyltransferase | CDP-1,2-dianteisopentadecanoylglycerol (12-methyl-tetradecanoyl, anteiso-C15) + L-serine -> CMP + H+ + Phosphatidylserine (12-methyl-tetradecanoyl, anteiso-C15) | cytosol | 2.7.8.8 | G2583_RS16275 | -
PSDAI15: anteisopentadecanoyl-phosphatidylserine decarboxylase | H+ + Phosphatidylserine (12-methyl-tetradecanoyl, anteiso-C15) -> CO2 + Phosphatidylethanolamine (12-methyl-tetradecanoyl, anteiso-C15) | cytosol | 4.1.1.65 | G2583_RS25680 | -
G3PATAI17: anteisoheptadecanoyl-glycerol-3-phosphate O-acyltransferase | fa12coa,Anteiso-C17:0 CoA Anteisoheptadecanoyl-CoA + Glycerol 3-phosphate -> 1-anteisoheptadecanoyl-sn-glycerol 3-phosphate (14-methyl-hexadecanoyl, anteiso-C17) + CoA | cytosol | 2.3.1.15 | G2583_RS25050 or (G2583_RS19465 and G2583_RS06890) | -
ACOAAGPATAI17: anteisoheptadecanoyl-1-acylglycerol-3-phosphate O-acyltransferase | 1-anteisoheptadecanoyl-sn-glycerol 3-phosphate (14-methyl-hexadecanoyl, anteiso-C17) + fa12coa,Anteiso-C17:0 CoA Anteisoheptadecanoyl-CoA -> CoA + 1,2-dianteisoheptadecanoyl-sn-glycerol 3-phosphate (14-methyl-hexadecanoyl, anteiso-C17) | cytosol | 2.3.1.51 | G2583_RS19255 | -
DASYNAI17: anteisoheptadecanoyl-phosphatidate cytidylyltransferase | CTP + H+ + 1,2-dianteisoheptadecanoyl-sn-glycerol 3-phosphate (14-methyl-hexadecanoyl, anteiso-C17) -> CDP-1,2-dianteisoheptadecanoylglycerol (14-methyl-hexadecanoyl, anteiso-C17) + Diphosphate | cytosol | 2.7.7.41 | G2583_RS00900 or G2583_RS09015 | -